Pathway: Ubiquinone and other terpenoid-quinone biosynthesis - Staphylococcus aureus subsp. aureus JKD6159 (CA-MRSA)
KEGG pathway suj00130
Organism: Staphylococcus aureus subsp. aureus JKD6159 (CA-MRSA) (Prokaryotes > Bacteria > Bacilli > Staphylococcus)
Genes are placed on KEGG's reference pathway by orthology. The organism may not use every step.
Class: Metabolism > Metabolism of cofactors and vitamins

Ubiquinone (UQ), also called coenzyme Q, and plastoquinone (PQ) are electron carriers in oxidative phosphorylation and photosynthesis, respectively. The quinoid nucleus of ubiquinone is derived from the shikimate pathway; 4-hydroxybenzoate is directly formed from chorismate in bacteria, while it can be formed from either chorismate or tyrosine in yeast. The following biosynthesis of terpenoid moiety involves reactions of prenylation, decarboxylation, and three hydroxylations alternating with three methylations. The order of these reactions are somewhat different between bacteria and yeast. Phylloquinone (vitamin K1), menaquinone (vitamin K2), and tocopherol (vitamin E) are fat-soluble vitamins. Phylloquinone is a compound present in all photosynthetic plants serving as a cofactor for photosystem I-mediated electron transport. Menaquinone is an obligatory component of the electron-transfer pathway in bacteria.

## Menaquinone biosynthesis, chorismate (+ polyprenyl-PP) => menaquinol (module M00116, complete in this genome)
1) Chorismate <=> Isochorismate (R01717, EC 5.4.4.2). Catalysed by menaquinone-specific isochorismate synthase: SAA6159_00899.
2) Isochorismate => 2-Succinyl-5-enolpyruvyl-6-hydroxy-3-cyclohexene-1-carboxylate. Isochorismate + 2-Oxoglutarate <=> 2-Succinyl-5-enolpyruvyl-6-hydroxy-3-cyclohexene-1-carboxylate + CO2 (R08165, EC 2.2.1.9). Catalysed by 2-succinyl-5-enolpyruvyl-6-hydroxy-3-cyclohexene-1-carboxylate synthase: menD (SAA6159_00900).
3) 2-Succinyl-5-enolpyruvyl-6-hydroxy-3-cyclohexene-1-carboxylate => (1R,6R)-6-Hydroxy-2-succinylcyclohexa-2,4-diene-1-carboxylate. 2-Succinyl-5-enolpyruvyl-6-hydroxy-3-cyclohexene-1-carboxylate <=> (1R,6R)-6-Hydroxy-2-succinylcyclohexa-2,4-diene-1-carboxylate + Pyruvate (R08166, EC 4.2.99.20). Catalysed by 2-succinyl-6-hydroxy-2,4-cyclohexadiene-1-carboxylate synthase: menH (SAA6159_00901).
4) (1R,6R)-6-Hydroxy-2-succinylcyclohexa-2,4-diene-1-carboxylate => 2-Succinylbenzoate. 2-Succinylbenzoate + H2O <=> (1R,6R)-6-Hydroxy-2-succinylcyclohexa-2,4-diene-1-carboxylate (R04031, EC 4.2.1.113). Catalysed by o-succinylbenzoate synthase: menC (SAA6159_01713).
5) 2-Succinylbenzoate => 2-Succinylbenzoyl-CoA. ATP + 2-Succinylbenzoate + CoA <=> AMP + Diphosphate + 2-Succinylbenzoyl-CoA (R04030, EC 6.2.1.26). Catalysed by o-succinylbenzoate---CoA ligase: menE (SAA6159_01714).
6) 2-Succinylbenzoyl-CoA <=> 1,4-Dihydroxy-2-naphthoyl-CoA. 2-Succinylbenzoyl-CoA <=> 1,4-Dihydroxy-2-naphthoyl-CoA + H2O (R07263, EC 4.1.3.36). Catalysed by naphthoate synthase: menB (SAA6159_00902).
7) 1,4-Dihydroxy-2-naphthoyl-CoA => 1,4-Dihydroxy-2-naphthoate. 1,4-Dihydroxy-2-naphthoyl-CoA + H2O <=> 1,4-Dihydroxy-2-naphthoate + CoA (R07262, EC 3.1.2.28). Catalysed by 1,4-dihydroxy-2-naphthoyl-CoA hydrolase: SAA6159_00803.
8) 1,4-Dihydroxy-2-naphthoate + all-trans-Polyprenyl diphosphate => Demethylmenaquinol. all-trans-Polyprenyl diphosphate + 1,4-Dihydroxy-2-naphthoate <=> Demethylmenaquinol + Diphosphate + CO2 (R10757, EC 2.5.1.74). Catalysed by 1,4-dihydroxy-2-naphthoate polyprenyltransferase: SAA6159_00898.
9) Demethylmenaquinol => Menaquinol. Demethylmenaquinol + S-Adenosyl-L-methionine <=> Menaquinol + S-Adenosyl-L-homocysteine (R09736, EC 2.1.1.163). Catalysed by demethylmenaquinone methyltransferase / 2-methoxy-6-polyprenyl-1,4-benzoquinol methylase: SAA6159_01335.

## Further reactions
* 2-Methoxy-6-all-trans-polyprenyl-1,4-benzoquinol => 5-Methoxy-2-methyl-3-(all-trans-polyprenyl)benzene-1,4-diol. S-Adenosyl-L-methionine + 2-Methoxy-6-all-trans-polyprenyl-1,4-benzoquinol <=> S-Adenosyl-L-homocysteine + 5-Methoxy-2-methyl-3-(all-trans-polyprenyl)benzene-1,4-diol (R09737, EC 2.1.1.201). Catalysed by demethylmenaquinone methyltransferase / 2-methoxy-6-polyprenyl-1,4-benzoquinol methylase: SAA6159_01335.
* 2-Polyprenyl-6-methoxy-1,4-benzoquinone + S-Adenosyl-L-methionine <=> 2-Polyprenyl-3-methyl-6-methoxy-1,4-benzoquinone + S-Adenosyl-L-homocysteine (R08774). Catalysed by demethylmenaquinone methyltransferase / 2-methoxy-6-polyprenyl-1,4-benzoquinol methylase: SAA6159_01335.

## Compounds on the reference map, across all species
L-Tyrosine; 4-Hydroxybenzoate; p-Coumaroyl-CoA; Chorismate; Geranyl diphosphate; Geranylgeranyl diphosphate; Ubiquinol; trans-Cinnamate; Homogentisate; 4-Coumarate; Menaquinone; Isochorismate; 3-(4-Hydroxyphenyl)pyruvate; Phylloquinone; alpha-Tocopherol; gamma-Tocopherol; 2-Succinylbenzoate; 4-Hydroxybenzoyl-CoA; 2-Succinylbenzoyl-CoA; Phylloquinol; 1,4-Dihydroxy-2-naphthoate; (R)-3-(4-Hydroxyphenyl)lactate; 4-(beta-D-Glucosyloxy)benzoate; all-trans-Nonaprenyl diphosphate; Phytyl diphosphate; 2-Polyprenylphenol; (1R,6R)-6-Hydroxy-2-succinylcyclohexa-2,4-diene-1-carboxylate; Menaquinol; all-trans-Polyprenyl diphosphate; 4-Hydroxy-3-polyprenylbenzoate; Vitamin K1 epoxide; Spirodilactone; Geranylhydroquinone; 2-Phytyl-1,4-naphthoquinone; delta-Tocopherol; beta-Tocopherol; alpha-Tocotrienol; beta-Tocotrienol; gamma-Tocotrienol; delta-Tocotrienol; 1,4-Dihydroxy-2-naphthoyl-CoA; 2-Methyl-6-phytylquinol; 2,3-Dimethyl-5-phytylquinol; 2-Succinyl-5-enolpyruvyl-6-hydroxy-3-cyclohexene-1-carboxylate; Plastoquinol-9; Futalosine; Dehypoxanthine futalosine; Cyclic dehypoxanthine futalosine; 1,4-Dihydroxy-6-naphthoate; Shikonin; 2-Polyprenyl-6-hydroxyphenol; 2-Polyprenyl-6-methoxyphenol; 3,4-Dihydroxy-5-polyprenylbenzoate; 3-Methoxy-4-hydroxy-5-polyprenylbenzoate; 2-Methyl-6-solanyl-1,4-benzoquinol; Geranyl-hydroxybenzoate; 3''-Hydroxy-geranylhydroquinone; Deoxyshikonin; Dihydroechinofuran; Dihydroshikonofuran; Demethylmenaquinol; 2-Methoxy-6-all-trans-polyprenyl-1,4-benzoquinol; 5-Methoxy-2-methyl-3-(all-trans-polyprenyl)benzene-1,4-diol; 2,3-Epoxymenaquinone; 6-Geranylgeranyl-2-methylbenzene-1,4-diol; 6-Geranylgeranyl-2,3-dimethylbenzene-1,4-diol; 3-[(1-Carboxyvinyl)oxy]benzoate; 6-Amino-6-deoxyfutalosine; Demethylphylloquinol; 3-Demethylubiquinol; 2-Carboxy-1,4-naphthoquinone

## Modules complete in this genome
* Menaquinone biosynthesis, chorismate (+ polyprenyl-PP) => menaquinol (M00116)

## Related pathways
* Oxidative phosphorylation; Phenylalanine, tyrosine and tryptophan biosynthesis; Terpenoid backbone biosynthesis
